One subsystem of iYL1228 strain model KP9724, a genome-scale metabolic model of Klebsiella pneumoniae strain KP9724: 240 reactions and 4 genes (part 2 of 2).

119. Glycerol-3-phosphate transport via diffusion (extracellular to periplasm)
   Glycerol 3-phosphate [extracellular space] <-> Glycerol 3-phosphate [periplasm]
   Genes: ompC or KPN_02430 or ompN

120. D-glycerate transport via diffusion (extracellular to periplasm)
   (R)-Glycerate [extracellular space] <-> (R)-Glycerate [periplasm]
   Genes: ompC or KPN_02430 or ompN

121. Glycolate transport via diffusion (extracellular to periplasm)
   Glycolate C2H3O3 [extracellular space] <-> Glycolate C2H3O3 [periplasm]
   Genes: ompC or KPN_02430 or ompN

122. Glycerol transport via diffusion (extracellular to periplasm)
   Glycerol [extracellular space] <-> Glycerol [periplasm]
   Genes: ompC or KPN_02430 or ompN

123. Glycine transport via diffusion (extracellular to periplasm)
   Glycine [extracellular space] <-> Glycine [periplasm]
   Genes: ompC or KPN_02430 or ompN

124. GMP transport via diffusion (extracellular to periplasm)
   GMP C10H12N5O8P [extracellular space] <-> GMP C10H12N5O8P [periplasm]
   Genes: ompC or KPN_02430 or ompN

125. Guanosine transport via diffusion (extracellular to periplasm)
   Guanosine [extracellular space] <-> Guanosine [periplasm]
   Genes: ompC or KPN_02430 or ompN

126. Glutathione (ox) transport via diffusion (extracellular to periplasm)
   Oxidized glutathione [extracellular space] <-> Oxidized glutathione [periplasm]
   Genes: ompC or KPN_02430 or ompN

127. Glutathione transport via diffusion (extracellular to periplasm)
   Reduced glutathione [extracellular space] <-> Reduced glutathione [periplasm]
   Genes: ompC or KPN_02430 or ompN

128. GTP transport via diffusion (extracellular to periplasm)
   GTP C10H12N5O14P3 [extracellular space] <-> GTP C10H12N5O14P3 [periplasm]
   Genes: ompC or KPN_02430 or ompN

129. Hydrogen peroxide transport via diffusion (external)
   Hydrogen peroxide [extracellular space] <-> Hydrogen peroxide [periplasm]
   Genes: ompC or KPN_02430 or ompN

130. H2s transport via diffusion (extracellular to periplasm)
   Hydrogen sulfide [extracellular space] <-> Hydrogen sulfide [periplasm]
   Genes: ompC or KPN_02430 or ompN

131. Hydrogen transport via diffusion (extracellular to periplasm)
   Hydrogen [extracellular space] <-> Hydrogen [periplasm]
   Genes: ompC or KPN_02430 or ompN

132. 3-hydroxycinnamic acid transport via diffusion (extracellular to periplasm)
   3-hydroxycinnamic acid [extracellular space] <-> 3-hydroxycinnamic acid [periplasm]
   Genes: ompC or KPN_02430 or ompN

133. Mercury (Hg+2) transport via diffusion (extracellular to periplasm)
   Mercury charged 2 Hg [extracellular space] <-> Mercury charged 2 Hg [periplasm]
   Genes: ompC or KPN_02430 or ompN

134. L-histidine transport via diffusion (extracellular to periplasm)
   L-Histidine [extracellular space] <-> L-Histidine [periplasm]
   Genes: ompC or KPN_02430 or ompN

135. L-homoserine transport via diffusion (extracellular to periplasm)
   L-Homoserine [extracellular space] <-> L-Homoserine [periplasm]
   Genes: ompC or KPN_02430 or ompN

136. 3-(3-hydroxyphenyl)propionate transport via diffusion (extracellular to periplasm)
   3-(3-hydroxy-phenyl)propionate [extracellular space] <-> 3-(3-hydroxy-phenyl)propionate [periplasm]
   Genes: ompC or KPN_02430 or ompN

137. Hexanoate transport via diffusion (extracellular to periplasm)
   Hexanoate (n-C6:0) [periplasm] -> Hexanoate (n-C6:0) [extracellular space]
   Genes: ompC or KPN_02430 or ompN

138. Hypoxanthine transport via diffusion (extracellular to periplasm)
   Hypoxanthine [extracellular space] <-> Hypoxanthine [periplasm]
   Genes: ompC or KPN_02430 or ompN

139. Proton transport via diffusion (extracellular to periplasm)
   H+ [extracellular space] <-> H+ [periplasm]
   Genes: ompC or KPN_02430 or ompN

140. L-idonate transport via diffusion (extracellular to periplasm)
   L-Idonate [extracellular space] <-> L-Idonate [periplasm]
   Genes: ompC or KPN_02430 or ompN

141. L-isoleucine transport via diffusion (extracellular to periplasm)
   L-Isoleucine [extracellular space] <-> L-Isoleucine [periplasm]
   Genes: ompC or KPN_02430 or ompN

142. IMP transport via diffusion (extracellular to periplasm)
   IMP C10H11N4O8P [extracellular space] <-> IMP C10H11N4O8P [periplasm]
   Genes: ompC or KPN_02430 or ompN

143. Indole transport via diffusion (extracellular to periplasm)
   Indole [extracellular space] <-> Indole [periplasm]
   Genes: ompC or KPN_02430 or ompN

144. Inositol transport via diffusion (extracellular to periplasm)
   Myo-Inositol [extracellular space] <-> Myo-Inositol [periplasm]
   Genes: ompC or KPN_02430 or ompN

145. Isethionate transport via diffusion (extracellular to periplasm)
   Isethionic acid [extracellular space] <-> Isethionic acid [periplasm]
   Genes: ompC or KPN_02430 or ompN

146. Potassium transport via diffusion (extracellular to periplasm)
   Potassium [extracellular space] <-> Potassium [periplasm]
   Genes: ompC or KPN_02430 or ompN

147. L-lactate transport via diffusion (extracellular to periplasm)
   L-Lactate [extracellular space] <-> L-Lactate [periplasm]
   Genes: ompC or KPN_02430 or ompN

148. Lactose transport via diffusion (extracellular to periplasm)
   Lactose C12H22O11 [extracellular space] <-> Lactose C12H22O11 [periplasm]
   Genes: ompC or KPN_02430 or ompN

149. L-leucine transport via diffusion (extracellular to periplasm)
   L-Leucine [extracellular space] <-> L-Leucine [periplasm]
   Genes: ompC or KPN_02430 or ompN

150. L-lysine transport via diffusion (extracellular to periplasm)
   L-Lysine [extracellular space] <-> L-Lysine [periplasm]
   Genes: ompC or KPN_02430 or ompN

151. L-Lyxose transport via diffusion (extracellular to periplasm)
   L-Lyxose [extracellular space] <-> L-Lyxose [periplasm]
   Genes: ompC or KPN_02430 or ompN

152. D-Malate transport via diffusion (extracellular to periplasm)
   D-Malate [periplasm] -> D-Malate [extracellular space]
   Genes: ompC or KPN_02430 or ompN

153. Malate transport via diffusion (extracellular to periplasm)
   L-Malate [extracellular space] <-> L-Malate [periplasm]
   Genes: ompC or KPN_02430 or ompN

154. Mannose 6-phosphate transport via diffusion (extracellular to periplasm)
   D-Mannose 6-phosphate [extracellular space] <-> D-Mannose 6-phosphate [periplasm]
   Genes: ompC or KPN_02430 or ompN

155. 2-O-alpha-mannosyl-D-glycerate transport via diffusion (extracellular to periplasm)
   2(alpha-D-Mannosyl)-D-glycerate [extracellular space] <-> 2(alpha-D-Mannosyl)-D-glycerate [periplasm]
   Genes: ompC or KPN_02430 or ompN

156. D-mannose transport via diffusion (extracellular to periplasm)
   D-Mannose [extracellular space] <-> D-Mannose [periplasm]
   Genes: ompC or KPN_02430 or ompN

157. Melibiose transport via diffusion (extracellular to periplasm)
   Melibiose C12H22O11 [extracellular space] <-> Melibiose C12H22O11 [periplasm]
   Genes: ompC or KPN_02430 or ompN

158. D-methionine transport via diffusion (extracellular to periplasm)
   D-Methionine [extracellular space] <-> D-Methionine [periplasm]
   Genes: ompC or KPN_02430 or ompN

159. L-methionine S-oxide diffusion (extracellular)
   L-Methionine Sulfoxide [extracellular space] <-> L-Methionine Sulfoxide [periplasm]
   Genes: ompC or KPN_02430 or ompN

160. L-methionine R-oxide diffusion (extracellular)
   L-methionine-R-sulfoxide [extracellular space] <-> L-methionine-R-sulfoxide [periplasm]
   Genes: ompC or KPN_02430 or ompN

161. L-methionine transport via diffusion (extracellular to periplasm)
   L-Methionine [extracellular space] <-> L-Methionine [periplasm]
   Genes: ompC or KPN_02430 or ompN

162. Magnesium (Mg+2) transport via diffusion (extracellular to periplasm)
   Magnesium [extracellular space] <-> Magnesium [periplasm]
   Genes: ompC or KPN_02430 or ompN

163. S-methyl-L-methionine transport via diffusion (extracellular to periplasm)
   S-Methyl-L-methionine [extracellular space] <-> S-Methyl-L-methionine [periplasm]
   Genes: ompC or KPN_02430 or ompN

164. Mannitol transport via diffusion (extracellular to periplasm)
   D-Mannitol [extracellular space] <-> D-Mannitol [periplasm]
   Genes: ompC or KPN_02430 or ompN

165. Manganese (Mn+2) transport via diffusion (extracellular to periplasm)
   Manganese [extracellular space] <-> Manganese [periplasm]
   Genes: ompC or KPN_02430 or ompN

166. Molybdate transport via diffusion (extracellular to periplasm)
   Molybdate [extracellular space] <-> Molybdate [periplasm]
   Genes: ompC or KPN_02430 or ompN

167. Methanesulfonate transport via diffusion (extracellular to periplasm)
   Methanesulfonate [extracellular space] <-> Methanesulfonate [periplasm]
   Genes: ompC or KPN_02430 or ompN

168. Nitrious oxide transport via diffusion (extracellular to periplasm)
   Nitrous oxide [extracellular space] <-> Nitrous oxide [periplasm]
   Genes: ompC or KPN_02430 or ompN

169. Nicotinic acid transport via diffusion (extracellular to periplasm)
   Nicotinate [extracellular space] <-> Nicotinate [periplasm]
   Genes: ompC or KPN_02430 or ompN

170. Sodium transport via diffusion (extracellular to periplasm)
   Sodium [extracellular space] <-> Sodium [periplasm]
   Genes: ompC or KPN_02430 or ompN

171. Ammonia transport via diffusion (extracellular to periplasm)
   Ammonium [extracellular space] <-> Ammonium [periplasm]
   Genes: ompC or KPN_02430 or ompN or KPN_SPONT

172. Nickel transport via diffusion (extracellular to periplasm)
   Nickel [extracellular space] <-> Nickel [periplasm]
   Genes: ompC or KPN_02430 or ompN

173. NMN transport via diffusion (extracellular to periplasm)
   NMN C11H14N2O8P [extracellular space] <-> NMN C11H14N2O8P [periplasm]
   Genes: ompC or KPN_02430 or ompN

174. Nitrite transport via diffusion (extracellular to periplasm)
   Nitrite [periplasm] -> Nitrite [extracellular space]
   Genes: ompC or KPN_02430 or ompN

175. Nitrate transport via diffusion (extracellular to periplasm)
   Nitrate [periplasm] -> Nitrate [extracellular space]
   Genes: ompC or KPN_02430 or ompN

176. Nitric oxide transport via diffusion (extracellular to periplasm)
   Nitric oxide [extracellular space] <-> Nitric oxide [periplasm]
   Genes: ompC or KPN_02430 or ompN

177. Superoxide anion transport via diffusion (extracellular to periplasm)
   Superoxide anion [extracellular space] <-> Superoxide anion [periplasm]
   Genes: ompC or KPN_02430 or ompN

178. Oxygen transport via diffusion (extracellular to periplasm)
   O2 [extracellular space] <-> O2 [periplasm]
   Genes: ompC or KPN_02430 or ompN

179. Octanoate transport via diffusion (extracellular to periplasm)
   Octanoate (n-C8:0) [extracellular space] <-> Octanoate (n-C8:0) [periplasm]
   Genes: ompC or KPN_02430 or ompN

180. Ornithine transport via diffusion (extracellular to periplasm)
   Ornithine [extracellular space] <-> Ornithine [periplasm]
   Genes: ompC or KPN_02430 or ompN

181. Orotate transport via diffusion (extracellular to periplasm)
   Orotate C5H3N2O4 [extracellular space] <-> Orotate C5H3N2O4 [periplasm]
   Genes: ompC or KPN_02430 or ompN

182. Phenethylacetaldehyde transport via diffusion (extracellular to periplasm)
   Phenylacetaldehyde [extracellular space] <-> Phenylacetaldehyde [periplasm]
   Genes: ompC or KPN_02430 or ompN

183. Phenethylamine transport via diffusion (extracellular to periplasm)
   Phenethylamine [periplasm] -> Phenethylamine [extracellular space]
   Genes: ompC or KPN_02430 or ompN

184. L-phenylalanine transport via diffusion (extracellular to periplasm)
   L-Phenylalanine [extracellular space] <-> L-Phenylalanine [periplasm]
   Genes: ompC or KPN_02430 or ompN

185. Phosphate transport via diffusion (extracellular to periplasm)
   Phosphate [extracellular space] <-> Phosphate [periplasm]
   Genes: ompC or KPN_02430 or ompN

186. Pantothenate transport via diffusion (extracellular to periplasm)
   (R)-Pantothenate [extracellular space] <-> (R)-Pantothenate [periplasm]
   Genes: ompC or KPN_02430 or ompN

187. Propanal transport via diffusion (extracellular to periplasm)
   Propanal [extracellular space] <-> Propanal [periplasm]
   Genes: ompC or KPN_02430 or ompN

188. Propionate transport via diffusion
   Propionate (n-C3:0) [extracellular space] <-> Propionate (n-C3:0) [periplasm]
   Genes: ompC or KPN_02430 or ompN

189. 3-phenylpropionate transport via diffusion (extracellular to periplasm)
   Phenylpropanoate [extracellular space] <-> Phenylpropanoate [periplasm]
   Genes: ompC or KPN_02430 or ompN

190. Phosphonate transport via diffusion (extracellular to periplasm)
   Phosphonate [extracellular space] <-> Phosphonate [periplasm]
   Genes: ompC or KPN_02430 or ompN

191. L-Prolinylglycine transport via diffusion (extracellular to periplasm)
   L-Prolinylglycine [extracellular space] <-> L-Prolinylglycine [periplasm]
   Genes: ompC or KPN_02430 or ompN

192. L-proline transport via diffusion (extracellular to periplasm)
   L-Proline [extracellular space] <-> L-Proline [periplasm]
   Genes: ompC or KPN_02430 or ompN

193. Psicoselysine transporter via diffusion (extracellular)
   Psicoselysine [extracellular space] <-> Psicoselysine [periplasm]
   Genes: ompC or KPN_02430 or ompN

194. Phospho-L-serine transport via diffusion (extracellular to periplasm)
   O-Phospho-L-serine [extracellular space] <-> O-Phospho-L-serine [periplasm]
   Genes: ompC or KPN_02430 or ompN

195. Putrescine transport via diffusion (extracellular to periplasm)
   Putrescine [extracellular space] <-> Putrescine [periplasm]
   Genes: ompC or KPN_02430 or ompN

196. Pyruvate transport via diffusion (extracellular to periplasm)
   Pyruvate [extracellular space] <-> Pyruvate [periplasm]
   Genes: ompC or KPN_02430 or ompN

197. Ribose 5-phosphate transport via diffusion (extracellular to periplasm)
   Alpha-D-Ribose 5-phosphate [extracellular space] <-> Alpha-D-Ribose 5-phosphate [periplasm]
   Genes: ompC or KPN_02430 or ompN

198. Ribose transport via diffusion (extracellular to periplasm)
   D-Ribose [extracellular space] <-> D-Ribose [periplasm]
   Genes: ompC or KPN_02430 or ompN

199. L-rhamnose transport via diffusion (extracellular to periplasm)
   L-Rhamnose [extracellular space] <-> L-Rhamnose [periplasm]
   Genes: ompC or KPN_02430 or ompN

200. D-sorbitol transport via diffusion (extracellular to periplasm)
   D-Sorbitol [extracellular space] <-> D-Sorbitol [periplasm]
   Genes: ompC or KPN_02430 or ompN

201. L-serine transport via diffusion (extracellular to periplasm)
   L-Serine [extracellular space] <-> L-Serine [periplasm]
   Genes: ompC or KPN_02430 or ompN

202. Shikimate transport via diffusion (extracellular to periplasm)
   Shikimate [extracellular space] <-> Shikimate [periplasm]
   Genes: ompC or KPN_02430 or ompN

203. SO2 transport via diffusion (extracellular to periplasm)
   Sulfur dioxide [extracellular space] <-> Sulfur dioxide [periplasm]
   Genes: ompC or KPN_02430 or ompN

204. Sulfite transport via diffusion (extracellular to periplasm)
   Sulfite [extracellular space] <-> Sulfite [periplasm]
   Genes: ompC or KPN_02430 or ompN

205. Sulfate transport via diffusion (extracellular to periplasm)
   Sulfate [extracellular space] <-> Sulfate [periplasm]
   Genes: ompC or KPN_02430 or ompN

206. Spermidine transport via diffusion (extracellular to periplasm)
   Spermidine [extracellular space] <-> Spermidine [periplasm]
   Genes: ompC or KPN_02430 or ompN

207. Succinate transport via diffusion (extracellular to periplasm)
   Succinate [periplasm] -> Succinate [extracellular space]
   Genes: ompC or KPN_02430 or ompN

208. Sulfoaceate transport via diffusion (extracellular to periplasm)
   Sulfoacetate [extracellular space] <-> Sulfoacetate [periplasm]
   Genes: ompC or KPN_02430 or ompN

209. Tartrate transport via diffusion (extracellular to periplasm)
   L-tartrate [periplasm] -> L-tartrate [extracellular space]
   Genes: ompC or KPN_02430 or ompN

210. Taurine transport via diffusion (extracellular to periplasm)
   Taurine C2H7NO3S [extracellular space] <-> Taurine C2H7NO3S [periplasm]
   Genes: ompC or KPN_02430 or ompN

211. Thiocyanate transport via diffusion (extracellular to periplasm)
   Thiocyanate [extracellular space] <-> Thiocyanate [periplasm]
   Genes: ompC or KPN_02430 or ompN

212. Thymidine transport via diffusion (extracellular to periplasm)
   Thymidine C10H14N2O5 [extracellular space] <-> Thymidine C10H14N2O5 [periplasm]
   Genes: ompC or KPN_02430 or ompN

213. Thiamine transport via diffusion (extracellular to periplasm)
   Thiamin [extracellular space] <-> Thiamin [periplasm]
   Genes: ompC or KPN_02430 or ompN

214. Phospho-L-threonine transport via diffusion (extracellular to periplasm)
   L-Threonine O-3-phosphate [extracellular space] <-> L-Threonine O-3-phosphate [periplasm]
   Genes: ompC or KPN_02430 or ompN

215. L-threonine transport via diffusion (extracellular to periplasm)
   L-Threonine [periplasm] -> L-Threonine [extracellular space]
   Genes: ompC or KPN_02430 or ompN

216. Thymine transport via diffusion (extracellular to periplasm)
   Thymine C5H6N2O2 [extracellular space] <-> Thymine C5H6N2O2 [periplasm]
   Genes: ompC or KPN_02430 or ompN

217. Trimethylamine N-oxide transport via diffusion (extracellular to periplasm)
   Trimethylamine N-oxide [extracellular space] <-> Trimethylamine N-oxide [periplasm]
   Genes: ompC or KPN_02430 or ompN

218. Trimethylamine transport via diffusion (extracellular to periplasm)
   Trimethylamine [extracellular space] <-> Trimethylamine [periplasm]
   Genes: ompC or KPN_02430 or ompN

219. Trehalose transport via diffusion (extracellular to periplasm)
   Trehalose [extracellular space] <-> Trehalose [periplasm]
   Genes: ompC or KPN_02430 or ompN

220. L-tryptophan transport via diffusion (extracellular to periplasm)
   L-Tryptophan [extracellular space] <-> L-Tryptophan [periplasm]
   Genes: ompC or KPN_02430 or ompN

221. Thiosulfate transport via diffusion (extracellular to periplasm)
   Thiosulfate [extracellular space] <-> Thiosulfate [periplasm]
   Genes: ompC or KPN_02430 or ompN

222. Tungstate transport via diffusion (extracellular to periplasm)
   Tungstate [extracellular space] <-> Tungstate [periplasm]
   Genes: ompC or KPN_02430 or ompN

223. Tyramine transport via diffusion (extracellular to periplasm)
   Tyramine [extracellular space] <-> Tyramine [periplasm]
   Genes: ompC or KPN_02430 or ompN

224. Phopho-L-tyrosine transport via diffusion (extracellular to periplasm)
   Phosphotyrosine [extracellular space] <-> Phosphotyrosine [periplasm]
   Genes: ompC or KPN_02430 or ompN

225. L-tyrosine transport via diffusion (extracellular to periplasm)
   L-Tyrosine [extracellular space] <-> L-Tyrosine [periplasm]
   Genes: ompC or KPN_02430 or ompN

226. UDP-N-acetyl-D-glucosamine transport via diffusion (extracellular to periplasm)
   UDP-N-acetyl-D-glucosamine [extracellular space] <-> UDP-N-acetyl-D-glucosamine [periplasm]
   Genes: ompC or KPN_02430 or ompN

227. UDP-N-acetyl-D-galactosamine transport via diffusion (extracellular to periplasm)
   UDP-N-acetyl-D-galactosamine [extracellular space] <-> UDP-N-acetyl-D-galactosamine [periplasm]
   Genes: ompC or KPN_02430 or ompN

228. UDPgalactose transport via diffusion (extracellular to periplasm)
   UDPgalactose [extracellular space] <-> UDPgalactose [periplasm]
   Genes: ompC or KPN_02430 or ompN

229. UDP-D-glucuronate transport via diffusion (extracellular to periplasm)
   UDP-D-glucuronate [extracellular space] <-> UDP-D-glucuronate [periplasm]
   Genes: ompC or KPN_02430 or ompN

230. UDPglucose transport via diffusion (extracellular to periplasm)
   UDPglucose [extracellular space] <-> UDPglucose [periplasm]
   Genes: ompC or KPN_02430 or ompN

231. UMP transport via diffusion (extracellular to periplasm)
   UMP C9H11N2O9P [extracellular space] <-> UMP C9H11N2O9P [periplasm]
   Genes: ompC or KPN_02430 or ompN

232. Uracil transport via diffusion (extracellular to periplasm)
   Uracil [extracellular space] <-> Uracil [periplasm]
   Genes: ompC or KPN_02430 or ompN

233. Urea transport via diffusion (extracellular to periplasm)
   Urea CH4N2O [extracellular space] <-> Urea CH4N2O [periplasm]
   Genes: ompC or KPN_02430 or ompN

234. L-valine transport via diffusion (extracellular to periplasm)
   L-Valine [extracellular space] <-> L-Valine [periplasm]
   Genes: ompC or KPN_02430 or ompN

235. Xanthine transport via diffusion (extracellular to periplasm)
   Xanthine [extracellular space] <-> Xanthine [periplasm]
   Genes: ompC or KPN_02430 or ompN

236. XMP transport via diffusion (extracellular to periplasm)
   Xanthosine 5'-phosphate [extracellular space] <-> Xanthosine 5'-phosphate [periplasm]
   Genes: ompC or KPN_02430 or ompN

237. Xanthosine transport via diffusion (extracellular to periplasm)
   Xanthosine [extracellular space] <-> Xanthosine [periplasm]
   Genes: ompC or KPN_02430 or ompN

238. L-xylulose transport via diffusion (extracellular to periplasm)
   L-Xylulose [extracellular space] <-> L-Xylulose [periplasm]
   Genes: ompC or KPN_02430 or ompN

239. D-xylose transport via diffusion (extracellular to periplasm)
   D-Xylose [extracellular space] <-> D-Xylose [periplasm]
   Genes: ompC or KPN_02430 or ompN

240. Zinc (Zn+2) transport via diffusion (extracellular to periplasm)
   Zinc [extracellular space] <-> Zinc [periplasm]
   Genes: ompC or KPN_02430 or ompN

Subsystem: Transport, Outer Membrane Porin